Ubiquinone and other terpenoid-quinone biosynthesis in Lachnospiraceae bacterium JC7
Subsystem of 1165092.0 (lanl/friendlyNets), a genome-scale metabolic model of Lachnospiraceae bacterium JC7. It holds 11 reactions and 4 genes.
The model file names no subsystems; reactions are grouped by the subsystem or pathway that their identifiers have in BiGG, VMH, KEGG or MetaCyc, so a group may be only a fragment of its pathway.

1. L-Tyrosine:2-oxoglutarate aminotransferase (rxn00527_c0), EC 2.6.1.1, 2.6.1.5, 2.6.1.57
   2-Oxoglutarate + L-Tyrosine ⇌ L-Glutamate + p-hydroxyphenylpyruvate  (cytosol)
   Genes: ETP73275.1 or ETP73275.1 or ETP72008.1 or ETP73275.1 or ETP73048.1 or ETP71950.1

2. chorismate pyruvate-lyase (4-hydroxybenzoate-forming) (rxn00966_c0), EC 4.1.3.40
   Chorismate → 4-Hydroxybenzoate + Pyruvate  (cytosol)

3. all-trans-octaprenyl-diphosphate:4-hydroxybenzoate 3-octaprenyltransferase (rxn03893_c0), EC 2.5.1.-, 2.5.1.39
   4-Hydroxybenzoate + Farnesylfarnesylgeraniol → 3-Octaprenyl-4-hydroxybenzoate + PPi + H+  (cytosol)

4. Chorismate hydroxymutase (rxn01258_c0), EC 5.4.4.2, 5.4.99.6
   Chorismate → Isochorismate  (cytosol)

5. 2-succinyl-5-enolpyruvyl-6-hydroxy-3-cyclohexene-1-carboxylate synthase (rxn11702_c0), EC 2.2.1.9
   2-Oxoglutarate + H+ + Isochorismate → CO2 + 2-Succinyl-5-enolpyruvyl-6-hydroxy-3-cyclohexene-1-carboxylate  (cytosol)

6. 2-succinyl-6-hydroxy-2,4-cyclohexadiene-1-carboxylate synthase (rxn11703_c0), EC 4.2.99.20
   2-Succinyl-5-enolpyruvyl-6-hydroxy-3-cyclohexene-1-carboxylate → SHCHC + Pyruvate  (cytosol)

7. (1R,6R)-6-hydroxy-2-succinylcyclohexa-2,4-diene-1-carboxylate hydrolyase (2-succinylbenzoate-forming) (rxn02832_c0), EC 4.2.1.113
   SHCHC → H2O + Succinylbenzoate  (cytosol)

8. O-Succinylbenzoate:CoA ligase (AMP-forming) (rxn02831_c0), EC 6.2.1.26
   Succinylbenzoate + ATP + CoA → PPi + AMP + H+ + Succinylbenzoyl-CoA  (cytosol)

9. rxn03396 (rxn03396_c0), EC 1.14.13.-
   2-Octaprenyl-6-methoxyphenol + NADPH + O2 → H2O + NADP + H+ + 2-Octaprenyl-6-methoxy-1,4-benzoquinone  (cytosol)

10. rxn03397_c0, EC 2.1.1.201
   2-Octaprenyl-6-methoxy-1,4-benzoquinone + S-Adenosyl-L-methionine → 2-Octaprenyl-3-methyl-6-methoxy-1,4-benzoquinone + S-Adenosyl-homocysteine + H+  (cytosol)

11. 2-Octaprenyl-3-methyl-6-methoxy-1,4-benzoquinone ,NADPH2:oxygen oxidoreductase (rxn04139_c0), EC 1.14.13.-
   NADPH + O2 + H+ + 2-Octaprenyl-3-methyl-6-methoxy-1,4-benzoquinone → 2-Octaprenyl-3-methyl-5-hydroxy-6-methoxy-1,4-benzoquinone + H2O + NADP  (cytosol)